# Cardiolipin Biosynthesis CL(18:0/16:0/20:2(11Z,14Z)/20:4(5Z,8Z,11Z,14Z)) (SMP0212111)

Organism: Homo sapiens
Category: Metabolite Pathway / Metabolic

## Description
Cardiolipin (CL) is an important component of the inner mitochondrial membrane where it constitutes about 20% of the total lipid composition. It is essential for the optimal function of numerous enzymes that are involved in mitochondrial energy metabolism (Wikipedia). Cardiolipin biosynthesis occurs mainly in the mitochondria, but there also exists an alternative synthesis route for CDP-diacylglycerol that takes place in the endoplasmic reticulum. This second route may supplement this pathway. All membrane-localized enzymes are coloured dark green in the image. First, dihydroxyacetone phosphate (or glycerone phosphate) from glycolysis is used by the cytosolic enzyme glycerol-3-phosphate dehydrogenase [NAD(+)] to synthesize sn-glycerol 3-phosphate. Second, the mitochondrial outer membrane enzyme glycerol-3-phosphate acyltransferase esterifies an acyl-group to the sn-1 position of sn-glycerol 3-phosphate to form 1-acyl-sn-glycerol 3-phosphate (lysophosphatidic acid or LPA). Third, the enzyme 1-acyl-sn-glycerol-3-phosphate acyltransferase converts LPA into phosphatidic acid (PA or 1,2-diacyl-sn-glycerol 3-phosphate) by esterifying an acyl-group to the sn-2 position of the glycerol backbone. PA is then transferred to the inner mitochondrial membrane to continue cardiolipin synthesis. Fourth, magnesium-dependent phosphatidate cytidylyltransferase catalyzes the conversion of PA into CDP-diacylglycerol. Fifth, CDP-diacylglycerol--glycerol-3-phosphate 3-phosphatidyltransferase synthesizes phosphatidylglycerophosphate (PGP). Sixth, phosphatidylglycerophosphatase and protein-tyrosine phosphatase dephosphorylates PGP to form phosphatidylglycerol (PG). Last, cardiolipin synthase catalyzes the synthesis of cardiolipin by transferring a phosphatidyl group from a second CDP-diacylglycerol to PG. It requires a divalent metal cation cofactor.

## Proteins
Glycerol-3-phosphate dehydrogenase [NAD(+)], cytoplasmic (GPD1, P21695); 1-Acyl-sn-glycerol-3-phosphate acyltransferase epsilon (AGPAT5, Q9NUQ2); Phosphatidate cytidylyltransferase 2 (CDS2, O95674); CDP-diacylglycerol--glycerol-3-phosphate 3-phosphatidyltransferase, mitochondrial (PGS1, Q32NB8); Phosphatidylglycerophosphatase and protein-tyrosine phosphatase 1 (PTPMT1, Q8WUK0); Cardiolipin synthase (CRLS1, Q9UJA2); Glycerol-3-phosphate acyltransferase

## Genes in the diagram
GPAM

## Metabolites
CDP-DG(18:0/16:0); Coenzyme A; Cytidine monophosphate; Cytidine triphosphate; Dihydroxyacetone phosphate; Glycerol 3-phosphate; Heptadecanoyl-CoA; Hydrogen Ion; LysoPA(18:0/0:0); NAD; NADH; PA(18:0/16:0); PG(16:0/16:0); PGP(18:0/16:0); Phosphate; Pyrophosphate; Water

## Reactions among these elements
1. Cytidine triphosphate + PA(18:0/16:0) => Pyrophosphate + CDP-DG(18:0/16:0); catalysed by Phosphatidate cytidylyltransferase 2 (CDS2)
2. Dihydroxyacetone phosphate + NADH => Glycerol 3-phosphate + NAD; catalysed by Glycerol-3-phosphate dehydrogenase [NAD(+)], cytoplasmic (GPD1)
3. CDP-DG(18:0/16:0) + Glycerol 3-phosphate => PGP(18:0/16:0) + Cytidine monophosphate; catalysed by CDP-diacylglycerol--glycerol-3-phosphate 3-phosphatidyltransferase, mitochondrial (PGS1)

## References
PMID 16678169, PMID 21173190, PMID 22409430, PMID 18238778, PMID 16460752, PMID 24549054, PMID 7772607, PMID 14702039, PMID 17974005